Rubisco shunt in an organism or community that the file does not name
Subsystem of Core_model_1_0_0_alpha (Subasree514/Flux_Simulations), a genome-scale metabolic model of an organism or community that the file does not name. It holds 14 reactions.

1. 3PGAREARR-RXN:Phosphoglycerate mutase, EC 5.4.2.1
   3-Phosphoglycerate <-> 2-PG  (cytoplasm)

2. 2PGADEHYDRAT-RXN:Phosphopyruvate hydratase, EC 4.2.1.11
   2-PG <-> H2O + PHOSPHO-ENOL-PYRUVATE  (cytoplasm)

3. PEPDEPHOS-RXN:Pyruvate kinase, EC 2.7.1.40
   H+ + PHOSPHO-ENOL-PYRUVATE + ADP -> ATP + Pyruvate  (cytoplasm)

4. RIBULP3EPIM-RXN:ribulose phosphate 3-epimerase, EC 5.1.3.1
   RIBULOSE-5P <-> XYLULOSE-5-PHOSPHATE  (cytoplasm)

5. 1TRANSKETO-RXN:Transketolase, EC 2.2.1.1
   Glyceraldehyde3-phosphate + D-SEDOHEPTULOSE-7-P <-> XYLULOSE-5-PHOSPHATE + RIBOSE_5P  (plastid)

6. RIB5PISOM-RXN:Ribose 5-phosphate epimerase, EC 5.3.1.6
   RIBOSE_5P <-> RIBULOSE-5P  (plastid)

7. PHOSPHORIBULOKINASE-RXN:Phosphoribulokinase, EC 2.7.1.19
   RIBULOSE-5P + ATP -> D-RIBULOSE-15-P2 + ADP + H+  (plastid)

8. RIBULOSE-BISPHOSPHATE-CARBOXYLASE-RXN:Ribulose-bisphosphate carboxylase, EC 4.1.1.39
   CARBON-DIOXIDE + D-RIBULOSE-15-P2 + H2O -> 2 H+ + 2 3-Phosphoglycerate  (plastid)

9. 3PGAREARR-RXN:Phosphoglycerate mutase, EC 5.4.2.1
   3-Phosphoglycerate <-> 2-PG  (plastid)

10. 2PGADEHYDRAT-RXN:Phosphopyruvate hydratase, EC 4.2.1.11
   2-PG <-> H2O + PHOSPHO-ENOL-PYRUVATE  (plastid)

11. PEPDEPHOS-RXN:Pyruvate kinase, EC 2.7.1.40
   PHOSPHO-ENOL-PYRUVATE + H+ + ADP -> Pyruvate + ATP  (plastid)

12. RIBULP3EPIM-RXN:ribulose phosphate 3-epimerase, EC 5.1.3.1
   RIBULOSE-5P <-> XYLULOSE-5-PHOSPHATE  (plastid)

13. 2TRANSKETO-RXN:Transketolase, EC 2.2.1.1
   XYLULOSE-5-PHOSPHATE + ERYTHROSE-4P <-> FRUCTOSE-6P + Glyceraldehyde3-phosphate  (plastid)

14. TRANSALDOL-RXN:Transaldolase, EC 2.2.1.2
   Glyceraldehyde3-phosphate + D-SEDOHEPTULOSE-7-P <-> ERYTHROSE-4P + FRUCTOSE-6P  (plastid)